One subsystem of Path2Models BMID000000140981, a genome-scale metabolic model of Nautilia profundicola (strain ATCC BAA-1463 / DSM 18972 / AmH): 34 reactions and 56 genes.
The model assigns no subsystems; reactions are grouped by the KEGG pathway of their KEGG reaction, so a group may be only a fragment of its pathway. Arrows are two-way because the pipeline did not curate directions.

reaction | equation | compartment | EC | gene rule | PMID
Acetyl-CoA:carbon-dioxide ligase (ADP-forming) | H(+) + malonyl-CoA(5-) + ADP + phosphate <=> acetyl-CoA(4-) + ATP + bicarbonate | intracellular | 6.4.1.2 | NAMH_0051 or NAMH_0057 or NAMH_0059 or NAMH_0295 | -
Pyruvate:carbon-dioxide ligase (ADP-forming) | pyruvate + ATP + bicarbonate <=> H(+) + oxaloacetate + ADP + phosphate | intracellular | 6.4.1.1 | NAMH_1019 or NAMH_1018 or NAMH_1020 or MetaCyc_GH7N_58_MONOMER | -
ATP:oxaloacetate carboxy-lyase (transphosphorylating;phosphoenolpyruvate-forming) | CO(2) + ADP + phosphoenolpyruvate <=> ATP + oxaloacetate | intracellular | 4.1.1.49 | NAMH_0090 or MetaCyc_GH7N_90_MONOMER | -
(S)-malate:NAD+ oxidoreductase | H(+) + NADH(2-) + oxaloacetate <=> NAD(+) + (S)-malate | intracellular | 1.1.1.299, 1.1.1.37, 1.1.1.38 | NAMH_1234 or MetaCyc_GH7N_1229_MONOMER | -
(S)-malate hydro-lyase (fumarate-forming) | H2O + fumarate(2-) <=> (S)-malate | intracellular | 4.2.1.2 | NAMH_1232 or NAMH_1233 or MetaCyc_GH7N_1228_MONOMER | -
(S)-Malate:NADP+ oxidoreductase(oxaloacetate-decarboxylating) | CO(2) + pyruvate + NADPH <=> NADP(+) + (S)-malate | intracellular | 1.1.1.38, 1.1.1.39, 1.1.1.40, 4.1.1.3 | NAMH_1202 or MetaCyc_GH7N_1198_MONOMER | -
(S)-malate:NAD+ oxidoreductase (decarboxylating) | NAD(+) + (S)-malate <=> NADH(2-) + CO(2) + pyruvate | intracellular | 1.1.1.38, 1.1.1.39, 1.1.1.40, 4.1.1.3 | NAMH_1202 or MetaCyc_GH7N_1198_MONOMER | -
pyruvate:thiamin diphosphate acetaldehydetransferase (decarboxylating) | H(+) + H(+) + pyruvate + Thiamine diphosphate <=> CO(2) + 2-Hydroxyethyl-ThPP | intracellular | 1.2.4.1, 2.2.1.6, 4.1.1.1 | NAMH_0771 or NAMH_0772 or NAMH_0809 or NAMH_0810 or NAMH_0769 or NAMH_0770 or NAMH_0240 or NAMH_0241 or NAMH_0242 or NAMH_0243 or MetaCyc_GH7N_766_MONOMER or MetaCyc_GH7N_767_MONOMER or MetaCyc_GH7N_768_MONOMER | -
R03270 | H(+) + [Dihydrolipoyllysine-residue acetyltransferase] S-acetyldihydrolipoyllysine + Thiamine diphosphate <=> 2-Hydroxyethyl-ThPP + Enzyme N6-(lipoyl)lysine | intracellular | 1.2.4.1 | NAMH_0771 or NAMH_0772 or NAMH_0769 or NAMH_0770 or NAMH_0240 or NAMH_0241 or NAMH_0242 or NAMH_0243 | -
enzyme N6-(dihydrolipoyl)lysine:NAD+ oxidoreductase | H(+) + NADH(2-) + Enzyme N6-(lipoyl)lysine <=> dihydrolipoylprotein + NAD(+) | intracellular | 1.8.1.4 | NAMH_0769 or NAMH_1226 or NAMH_1227 or NAMH_1228 or NAMH_1229 or NAMH_0770 or NAMH_0771 or NAMH_0772 or NAMH_0240 or NAMH_0241 or NAMH_0242 or NAMH_0243 | -
acetyl-CoA:enzyme N6-(dihydrolipoyl)lysine S-acetyltransferase | dihydrolipoylprotein + acetyl-CoA(4-) <=> CoA + [Dihydrolipoyllysine-residue acetyltransferase] S-acetyldihydrolipoyllysine | intracellular | 2.3.1.12 | NAMH_0770 or NAMH_0769 or NAMH_0771 or NAMH_0772 or NAMH_0240 or NAMH_0241 or NAMH_0242 or NAMH_0243 | -
(R)-Lactate:NAD+ oxidoreductase | H(+) + NADH(2-) + pyruvate <=> (R)-lactate + NAD(+) | intracellular | 1.1.1.28 | NAMH_0636 | -
acetaldehyde:NAD+ oxidoreductase (CoA-acetylating) | H(+) + NADH(2-) + acetyl-CoA(4-) <=> CoA + acetaldehyde + NAD(+) | intracellular | 1.2.1.10 | MetaCyc_GH7N_1555_MONOMER | -
Acetaldehyde:NAD+ oxidoreductase | H2O + acetaldehyde + NAD(+) <=> 2 H(+) + NADH(2-) + acetate | intracellular | 1.17.1.4, 1.2.1.18, 1.2.1.19, 1.2.1.21, 1.2.1.22, 1.2.1.24, 1.2.1.28, 1.2.1.3, 1.2.1.31, 1.2.1.32, 1.2.1.36, 1.2.1.39, 1.2.1.41, 1.2.1.46, 1.2.1.47, 1.2.1.48, 1.2.1.5, 1.2.1.69, 1.2.1.8, 1.5.1.12 | MetaCyc_GH7N_1555_MONOMER | -
ATP:acetate adenylyltransferase | H(+) + acetate + ATP <=> diphosphate(3-) + acetyl AMP | intracellular | 6.2.1.1 | NAMH_1011 | -
acetyl adenylate:CoA acetyltransferase | H(+) + AMP + acetyl-CoA(4-) <=> CoA + acetyl AMP | intracellular | 6.2.1.1 | NAMH_1011 | -
Acetyl phosphate phosphohydrolase | H2O + acetyl phosphate(2-) <=> H(+) + acetate + phosphate | intracellular | 3.6.1.7 | NAMH_0944 | -
Acetate:CoA ligase (ADP-forming) | CoA + acetate + ATP <=> acetyl-CoA(4-) + ADP + phosphate | intracellular | 6.2.1.13 | NAMH_1011 or MetaCyc_GH7N_770_MONOMER | -
pyruvate:ferredoxin 2-oxidoreductase (CoA-acetylating) | H(+) + CO(2) + reduced ferredoxin + acetyl-CoA(4-) <=> CoA + oxidized ferredoxin + pyruvate | intracellular | 1.2.7.-, 1.2.7.1 | NAMH_0240 or NAMH_0241 or NAMH_0242 or NAMH_0243 or NAMH_0769 or NAMH_0770 or NAMH_0771 or NAMH_0772 or MetaCyc_GH7N_238_MONOMER or MetaCyc_GH7N_240_MONOMER | -
ATP:pyruvate 2-O-phosphotransferase | pyruvate + ATP <=> H(+) + ADP + phosphoenolpyruvate | intracellular | 2.7.1.40 | NAMH_0548 or NAMH_0427 or NAMH_0766 or MetaCyc_GH7N_547_MONOMER | -
ATP:pyruvate,water phosphotransferase | H2O + pyruvate + ATP <=> 2 H(+) + AMP + phosphoenolpyruvate + phosphate | intracellular | 2.7.9.2 | NAMH_0766 or NAMH_0548 or MetaCyc_GH7N_762_MONOMER | -
NTP:pyruvate O2-phosphotransferase | pyruvate + ribonucleoside triphosphate <=> ribonucleoside diphosphate + phosphoenolpyruvate | intracellular | 2.7.1.40 | NAMH_0548 or NAMH_0766 | -
phosphate:oxaloacetate carboxy-lyase (adding phosphate;phosphoenolpyruvate-forming) | H(+) + oxaloacetate + phosphate <=> CO(2) + H2O + phosphoenolpyruvate | intracellular | 4.1.1.31 | NAMH_0090 | -
oxaloacetate carboxy-lyase (pyruvate-forming) | H(+) + oxaloacetate <=> CO(2) + pyruvate | intracellular | 1.1.1.38, 1.1.1.40, 4.1.1.-, 4.1.1.3 | NAMH_1018 or NAMH_1020 or NAMH_1019 or MetaCyc_GH7N_1014_MONOMER or MetaCyc_GH7N_1016_MONOMER | -
GTP:oxaloacetate carboxy-lyase (adding GTP;phosphoenolpyruvate-forming) | H(+) + oxaloacetate + GTP <=> CO(2) + GDP(2-) + phosphoenolpyruvate | intracellular | 4.1.1.32 | NAMH_0090 | -
ITP:oxaloacetate carboxy-lyase (adding ITP; phosphoenolpyruvate-forming) | H(+) + CO(2) + phosphoenolpyruvate + IDP <=> ITP(3-) + oxaloacetate | intracellular | 4.1.1.32, 4.1.1.49 | NAMH_0090 | -
(S)-malate:NADP+ oxidoreductase | H(+) + oxaloacetate + NADPH <=> NADP(+) + (S)-malate | intracellular | 1.1.1.299, 1.1.1.82 | NAMH_1234 | -
acetyl-CoA:glyoxylate C-acetyltransferase (thioester-hydrolysing, carboxymethyl-forming) | H2O + acetyl-CoA(4-) + glyoxylate <=> H(+) + CoA + (S)-malate | intracellular | 2.3.3.9, 4.1.3.2 | - | -
Acetyl-CoA:formate C-acetyltransferase | CoA + pyruvate <=> acetyl-CoA(4-) + formate | intracellular | 1.97.1.4, 2.3.1.54 | NAMH_0240 or NAMH_0241 or NAMH_0242 or NAMH_0243 or NAMH_0769 or NAMH_0770 or NAMH_0771 or NAMH_0772 | -
acetyl-CoA:3-methyl-2-oxobutanoate C-acetyltransferase (thioester-hydrolysing, carboxymethyl-forming) | H2O + acetyl-CoA(4-) + 3-methyl-2-oxobutanoate <=> H(+) + CoA + (2S)-2-isopropylmalate(2-) | intracellular | 2.3.3.13, 4.1.3.12 | NAMH_0139 or MetaCyc_GH7N_139_MONOMER | -
acetyl-CoA:phosphate acetyltransferase | CoA + acetyl phosphate(2-) <=> acetyl-CoA(4-) + phosphate | intracellular | 2.3.1.8 | - | -
(S)-Lactate:NAD+ oxidoreductase | H(+) + NADH(2-) + pyruvate <=> (S)-lactate + NAD(+) | intracellular | 1.1.1.27 | MetaCyc_GH7N_1229_MONOMER | -
ATP:acetate phosphotransferase | acetyl phosphate(2-) + ADP <=> acetate + ATP | intracellular | 2.7.2.1, 2.7.2.15 | MetaCyc_GH7N_398_MONOMER | -
Succinate:ubiquinone oxidoreductase | succinate(2-) + Ubiquinone <=> Ubiquinol + fumarate(2-) | intracellular | 1.3.5.1 | NAMH_1052 or NAMH_1053 or NAMH_1121 or NAMH_1124 or NAMH_1126 | -

Subsystem: Pyruvate metabolism